Cardiolipin Biosynthesis CL(i-14:0/i-12:0/i-13:0/i-12:0) (SMP0061779, PW062731)

Organism: Homo sapiens
Category: Metabolite Pathway / Disease

Summary:
Cardiolipin (CL) is an important component of the inner mitochondrial membrane where it constitutes about 20% of the total lipid composition. It is essential for the optimal function of numerous enzymes that are involved in mitochondrial energy metabolism. (Wikipedia) Cardiolipin biosynthesis occurs mainly in the mitochondria, but there also exists an alternative synthesis route for CDP-diacylglycerol that takes place in the endoplasmic reticulum. This second route may supplement this pathway. All membrane-localized enzymes are coloured dark green in the image. First, dihydroxyacetone phosphate (or glycerone phosphate) from glycolysis is used by the cytosolic enzyme glycerol-3-phosphate dehydrogenase [NAD(+)] to synthesize sn-glycerol 3-phosphate. Second, the mitochondrial outer membrane enzyme glycerol-3-phosphate acyltransferase esterifies an acyl-group to the sn-1 position of sn-glycerol 3-phosphate to form 1-acyl-sn-glycerol 3-phosphate (lysophosphatidic acid or LPA). Third, the enzyme 1-acyl-sn-glycerol-3-phosphate acyltransferase converts LPA into phosphatidic acid (PA or 1,2-diacyl-sn-glycerol 3-phosphate) by esterifying an acyl-group to the sn-2 position of the glycerol backbone. PA is then transferred to the inner mitochondrial membrane to continue cardiolipin synthesis. Fourth, magnesium-dependent phosphatidate cytidylyltransferase catalyzes the conversion of PA into CDP-diacylglycerol. Fifth, CDP-diacylglycerol--glycerol-3-phosphate 3-phosphatidyltransferase synthesizes phosphatidylglycerophosphate (PGP). Sixth, phosphatidylglycerophosphatase and protein-tyrosine phosphatase dephosphorylates PGP to form phosphatidylglycerol (PG). Last, cardiolipin synthase catalyzes the synthesis of cardiolipin by transferring a phosphatidyl group from a second CDP-diacylglycerol to PG. It requires a divalent metal cation cofactor. Newly synthesized cardiolipins undergo remodeling, a process carried out by the enzyme tafazzin. A mutated tafazzin gene disrupts this post-synthetic remodeling and causes Barth syndrome (BTHS), an X-linked human disease (PMID: 16973164). BTHS patients seem to lack acyl specificity and consequently, many potential cardiolipin species can exist (PMID: 16226238).

Proteins:
Phosphatidate cytidylyltransferase 2 (CDS2, O95674); Cardiolipin synthase (CRLS1, Q9UJA2); CDP-diacylglycerol--glycerol-3-phosphate 3-phosphatidyltransferase, mitochondrial (PGS1, Q32NB8); Glycerol-3-phosphate acyltransferase 1, mitochondrial (GPAM, Q9HCL2); Glycerol-3-phosphate dehydrogenase [NAD(+)], cytoplasmic (GPD1, P21695); Phosphatidylglycerophosphatase and protein-tyrosine phosphatase 1 (PTPMT1, Q8WUK0); 1-acyl-sn-glycerol-3-phosphate acyltransferase epsilon (AGPAT5, Q9NUQ2)

Metabolites:
CDP-DG(i-13:0/i-12:0); CDP-DG(i-14:0/i-12:0); CL(i-14:0/i-12:0/i-13:0/i-12:0); Coenzyme A; Cytidine monophosphate; Cytidine triphosphate; Dihydroxyacetone phosphate; Glycerol 3-phosphate; Hydrogen Ion; Isododecanoyl-CoA; Isotetradecanoyl-CoA; LPA(i-14:0/0:0); NAD; NADH; PA(i-14:0/i-12:0); PG(i-14:0/i-12:0); PGP(i-14:0/i-12:0); Phosphate; Pyrophosphate; Water

Steps:
1. NADH + Dihydroxyacetone phosphate + Hydrogen Ion => NAD + Glycerol 3-phosphate; catalysed by Glycerol-3-phosphate dehydrogenase [NAD(+)], cytoplasmic (GPD1)
2. Isotetradecanoyl-CoA + Glycerol 3-phosphate => Coenzyme A + LPA(i-14:0/0:0); catalysed by Glycerol-3-phosphate acyltransferase 1, mitochondrial (GPAM)
3. LPA(i-14:0/0:0) + Isododecanoyl-CoA => Coenzyme A + PA(i-14:0/i-12:0); catalysed by 1-acyl-sn-glycerol-3-phosphate acyltransferase epsilon (AGPAT5)
4. PA(i-14:0/i-12:0) + Cytidine triphosphate => CDP-DG(i-14:0/i-12:0) + Pyrophosphate; catalysed by Phosphatidate cytidylyltransferase 2 (CDS2); EC 2.7.7.41
5. CDP-DG(i-14:0/i-12:0) + Glycerol 3-phosphate => Cytidine monophosphate + PGP(i-14:0/i-12:0); catalysed by CDP-diacylglycerol--glycerol-3-phosphate 3-phosphatidyltransferase, mitochondrial (PGS1); EC 2.7.8.5
6. Water + PGP(i-14:0/i-12:0) => PG(i-14:0/i-12:0) + Phosphate; catalysed by Phosphatidylglycerophosphatase and protein-tyrosine phosphatase 1 (PTPMT1)
7. PG(i-14:0/i-12:0) + CDP-DG(i-13:0/i-12:0) => Cytidine monophosphate + CL(i-14:0/i-12:0/i-13:0/i-12:0); catalysed by Cardiolipin synthase (CRLS1)

Linked pathways:
Glycolysis via Dihydroxyacetone phosphate

References:
PMID 16678169, PMID 21173190, PMID 22409430, PMID 18238778, PMID 16460752, PMID 24549054, PMID 7772607, PMID 14702039, PMID 17974005